gapfilled_cpd00254_c0 (C-CoMP-STC/GEM-mit1002): Sulfur metabolism
Organism: an organism or community that the file does not name
3 reactions and 7 genes.
The model file names no subsystems; reactions are grouped by the subsystem or pathway that their identifiers have in BiGG, VMH, KEGG or MetaCyc, so a group may be only a fragment of its pathway.

- HCN + H2S2O3 <-> H+ + Sulfite + Thiocyanate in the cytosol. thiosulfate:cyanide sulfurtranserase (EC 2.8.1.1), encoded by 61.
- 3 H2O + 3 NADP + H2S <-> 3 NADPH + 3 H+ + Sulfite in the cytosol. hydrogen-sulfide:NADP+ oxidoreductase (EC 1.8.1.2, 1.8.2.2), encoded by 3267 and 3266.
- 3-phosphoadenylylsulfate + trdrd -> Adenosine 3-5-bisphosphate + H+ + Sulfite + trdox in the cytosol. adenosine 3',5'-bisphosphate,sulfite:oxidized-thioredoxin oxidoreductase (3'-phosphoadenosine-5'-phosphosulfate -forming) (EC 1.8.4.8), encoded by 3265 or 2127 or 500 or 1266.

Genes: 61, 3265, 2127, 500, 1266, 3267, 3266